KBase model GCF_000196135.1: genome-scale metabolic model of Wolinella succinogenes DSM 1740

The model has 897 reactions, 872 metabolites and 511 genes. Metabolites by compartment: cytosol 799, extracellular space 73.
The model file names no subsystems; reactions are grouped by the subsystem or pathway that their identifiers have in BiGG, VMH, KEGG or MetaCyc, so a group may be only a fragment of its pathway.

Subsystems (reactions, genes):
- Reactions with no subsystem: 204, 141
- Exchange and demand reactions: 75, 0
- Glycerophospholipid metabolism: 58, 10
- Transport: 49, 25
- Purine metabolism: 35, 27
- Pyrimidine metabolism: 29, 22
- Fatty acid biosynthesis: 29, 9
- Porphyrin and chlorophyll metabolism: 20, 11
- Phenylalanine, tyrosine and tryptophan biosynthesis: 19, 17
- Lipopolysaccharide biosynthesis: 18, 11
- Arginine and proline metabolism: 16, 14
- Folate biosynthesis: 15, 9
- Transport, Inner Membrane: 15, 13
- Glycine, serine and threonine metabolism: 13, 14
- Cysteine and methionine metabolism: 12, 12
- Oxidative Phosphorylation: 12, 25
- Terpenoid backbone biosynthesis: 12, 6
- Pantothenate and CoA biosynthesis: 11, 8
- Alanine, aspartate and glutamate metabolism: 11, 18
- Ubiquinone and other terpenoid-quinone biosynthesis: 11, 4
- Histidine metabolism: 10, 9
- Glycolysis / Gluconeogenesis: 10, 11
- Lipopolysaccharide Biosynthesis / Recycling: 10, 2
- Riboflavin metabolism: 9, 6
- Lysine biosynthesis: 9, 7
- Citrate cycle (TCA cycle): 8, 8
- Valine, leucine and isoleucine biosynthesis: 8, 6
- Peptidoglycan biosynthesis: 7, 4
- Nicotinate and nicotinamide metabolism: 7, 6
- One carbon pool by folate: 7, 4
- Amino sugar and nucleotide sugar metabolism: 7, 7
- Cofactor and Prosthetic Group Biosynthesis: 6, 8
- Vitamin B6 metabolism: 6, 6
- Inorganic Ion Transport and Metabolism: 6, 13
- Thiamine metabolism: 5, 4
- Pentose phosphate pathway: 5, 5
- Pyruvate metabolism: 4, 5
- Streptomycin biosynthesis: 4, 1
- Glyoxylate and dicarboxylate metabolism: 4, 9
- Lysine degradation: 3, 2
- Methane metabolism: 3, 3
- Transport, extracellular: 3, 3
- Transport, Vacuolar: 3, 2
- Valine, leucine and isoleucine degradation: 3, 1
- Nitrogen metabolism: 3, 5
- Citric Acid Cycle: 3, 6
- Propanoate metabolism: 3, 1
- D-Glutamine and D-glutamate metabolism: 3, 3
- Biotin metabolism: 3, 3
- Cysteine Metabolism: 2, 3
- Phenylalanine metabolism: 2, 3
- Lipid A-core biosynthesis (E. coli K-12): 2, 3
- Carbon fixation in photosynthetic organisms: 2, 2
- Sulfur metabolism: 2, 1
- Fatty Acid Degradation: 2, 1
- superpathway of chorismate metabolism: 2, 1
- Lipids: 2, 1
- Butanoate metabolism: 2, 2
- Fructose and mannose metabolism: 2, 2
- Glutathione metabolism: 2, 4
- adenosylcobalamin biosynthesis II (aerobic): 2, 1
- D-Alanine metabolism: 2, 1
- beta-Alanine metabolism: 2, 2
- long-chain fatty acid activation: 2, 1
- Biosynthesis of siderophore group nonribosomal peptides: 1, 1
- S-adenosyl-L-methionine cycle I: 1, 1
- (aminomethyl)phosphonate degradation: 1, 1
- Purine and Pyrimidine Biosynthesis: 1, 1
- superpathway of phospholipid biosynthesis I (bacteria): 1, 2
- Peptidoglycan Metabolism: 1, 1
- Aminobenzoate degradation: 1, 2
- Pentose and glucuronate interconversions: 1, 1
- Galactose metabolism: 1, 1
- superoxide radicals degradation: 1, 2
- TCA cycle VII (acetate-producers): 1, 1
- Oxidoreduction of electron transfer metabolites: 1, 13
- rubber biosynthesis: 1, 1
- ATP biosynthesis: 1, 5
- enterobacterial common antigen biosynthesis: 1, 1
- aerobic respiration I (cytochrome c): 1, 5
- Selenocompound metabolism: 1, 1
- pyruvate fermentation to hexanol (engineered): 1, 1
- Central Metabolism: 1, 4
- Carbon fixation pathways in prokaryotes: 1, 5
- Channel-type facilitator: 1, 2
- Styrene degradation: 1, 2
- Nucleotide Metabolism: 1, 1
- arsenic detoxification (mammals): 1, 1
- superpathway of histidine, purine, and pyrimidine biosynthesis: 1, 1
- Tryptophan metabolism: 1, 2
- sedoheptulose bisphosphate bypass: 1, 1
- superpathway of purine nucleotides de novo biosynthesis II: 1, 1
- Fatty acid activation: 1, 1
- Benzoate degradation: 1, 1
- Fatty acid synthesis: 1, 0
- L-isoleucine degradation I: 1, 0
- L-lysine biosynthesis I: 1, 0
- Glycerolipid metabolism: 1, 0
- Threonine and Lysine Metabolism: 1, 0
- Valine, leucine, and isoleucine metabolism: 1, 0
- L-leucine degradation I: 1, 0
- Alanine and Aspartate Metabolism: 1, 0
- Teichoic acid biosynthesis: 1, 0
- superpathway of (Kdo)2-lipid A biosynthesis: 1, 0
- Toluene degradation: 1, 0

Biomass reaction GramNegativeBiomass auto biomass: 35.5403 H2O + 40.1102 ATP + 0.00309647 NAD + 0.00309647 NADP + 0.00309647 CoA + 0.00309647 FAD + 0.00309647 Pyridoxal phosphate + 0.00309647 S-Adenosyl-L-methionine + 0.219088 L-Glutamate + 0.00309647 Heme + 0.00309647 Mn2+ + 0.50987 Glycine + 0.00309647 Zn2+ + 0.427934 L-Alanine + 0.135407 GTP + 0.285438 L-Lysine + 0.200831 L-Aspartate + 0.00309647 GSH + 0.00309647 Sulfate + 0.246697 L-Arginine + 0.0841036 CTP + 0.219088 L-Glutamine + 0.179456 L-Serine + 0.00309647 TPP + 0.00309647 Cu2+ + 0.127801 L-Methionine + 0.0908319 UTP + 0.00309647 Ca2+ + 0.0472019 L-Tryptophan + 0.154519 L-Phenylalanine + 0.120677 L-Tyrosine + 0.0761465 L-Cysteine + 0.00309647 Tetrahydrofolate + 0.00309647 Cl- + 0.375389 L-Leucine + 0.0165015 dATP + 0.00309647 Putrescine + 0.0792636 L-Histidine + 0.184355 L-Proline + 0.200831 L-Asparagine + 0.00309647 Co2+ + 0.352233 L-Valine + 0.211073 L-Threonine + 0.00309647 Calomide + 0.00309647 10-Formyltetrahydrofolate + 0.00309647 K+ + 0.00309647 Riboflavin + 0.0155403 dGTP + 0.00309647 Mg + 0.00309647 Spermidine + 0.241799 L-Isoleucine + 0.00309647 5-Methyltetrahydrofolate + 0.0155403 dCTP + 0.0165015 TTP + 0.00309647 Siroheme + 0.0250106 Bactoprenyl diphosphate + 0.00309647 Fe2+ + 0.00309647 fe3 + 0.00309647 ACP + 0.00309647 2-Demethylmenaquinone 8 + 0.0250106 core oligosaccharide lipid A + 0.00309647 Menaquinone 8 + 0.010648 phosphatidylethanolamine dioctadecanoyl + 0.010648 Phosphatidylglycerol dioctadecanoyl + 0.00309647 Ubiquinone-8 + 0.0250106 Peptidoglycan polymer (n subunits) + 0.010648 Diisoheptadecanoylphosphatidylethanolamine + 0.010648 Dianteisoheptadecanoylphosphatidylethanolamine + 0.010648 Diisoheptadecanoylphosphatidylglycerol + 0.010648 Dianteisoheptadecanoylphosphatidylglycerol + 0.010648 Stearoylcardiolipin (B. subtilis) + 0.010648 Isoheptadecanoylcardiolipin (B. subtilis) + 0.010648 Anteisoheptadecanoylcardiolipin (B. subtilis) + Protein biosynthesis + DNA replication + RNA transcription => 40 ADP + 39.9969 Phosphate + 0.484602 PPi + 40 H+ + 0.00309647 Dimethylbenzimidazole + 0.00309647 Cobinamide + Biomass + 0.00309647 apo-ACP + 0.0250106 Peptidoglycan polymer (n-1 subunits)